Butirosin and neomycin biosynthesis in Sebaldella termitidis (strain ATCC 33386 / NCTC 11300)
Subsystem of Path2Models BMID000000141070, a genome-scale metabolic model of Sebaldella termitidis (strain ATCC 33386 / NCTC 11300). It holds 3 reactions and 5 genes.
The model assigns no subsystems; reactions are grouped by the KEGG pathway of their KEGG reaction, so a group may be only a fragment of its pathway. Arrows are two-way because the pipeline did not curate directions.

1. ATP:D-glucose 6-phosphotransferase (MNXR2720_i), EC 2.7.1.1, 2.7.1.2
   H(+) + beta-D-glucose 6-phosphate(2-) + ADP <=> ATP + D-glucopyranose  (intracellular)
   Genes: Sterm_1103 or Sterm_3072

2. FMNH2:NADP+ oxidoreductase (MNXR55424_i), EC 1.5.1.-, 1.5.1.29, 1.5.1.38, 1.5.1.39
   2 H(+) + flavin mononucleotide + NADPH <=> FMNH2 + NADP(+)  (intracellular)
   Genes: MetaCyc_GHLD_299_MONOMER or MetaCyc_GHLD_3340_MONOMER

3. FMNH2:NAD+ oxidoreductase (MNXR55427_i), EC 1.5.1.-, 1.5.1.29, 1.5.1.39, 1.5.1.41, 1.5.1.42
   2 H(+) + NADH(2-) + flavin mononucleotide <=> FMNH2 + NAD(+)  (intracellular)
   Genes: MetaCyc_GHLD_1542_MONOMER